Phosphatidylcholine Biosynthesis PC(18:1(11Z)/18:1(11Z)) (SMP0070141, PW071157)

Organism: Mus musculus
Category: Metabolite Pathway / Metabolic

Summary
Phosphatidylcholines (PC) are a class of phospholipids that incorporate a phosphocholine headgroup into a diacylglycerol backbone. They are the most abundant phospholipid in eukaryotic cell membranes and has both structural and signalling roles. In eukaryotes, there exist two phosphatidylcholine biosynthesis pathways: the Kennedy pathway and the methylation pathway. The Kennedy pathway begins with the direct phosphorylation of free choline into phosphocholine followed by conversion into CDP-choline and subsequently phosphatidylcholine. It is the major synthesis route in animals. The methylation pathway involves the 3 successive methylations of phosphatidylethanolamine to form phosphatidylcholine. The first reaction of the Kennedy pathway involves the cytosol-localized enzyme choline/ethanolamine kinase catalyzing the conversion of choline into phosphocholine. Second, choline-phosphate cytidylyltransferase, localized to the endoplasmic reticulum membrane, catalyzes the conversion of phosphocholine to CDP-choline. Last, choline/ethanolaminephosphotransferase catalyzes phosphatidylcholine biosynthesis from CDP-choline. It requires either magnesium or manganese ions as cofactors. A parallel Kennedy pathway forms phosphatidylethanolamine from ethanolamine - the only difference being a different enzyme, ethanolamine-phosphate cytidylyltransferase, catalyzing the second step. Phosphatidylethanolamine is also synthesized from phosphatidylserine in the mitochondrial membrane by phosphatidylserine decarboxylase. Phosphatidylethanolamine funnels into the methylation pathway in which phosphatidylethanolamine N-methyltransferase (PEMT) then catalyzes three sequential N-methylation steps to convert phosphatidylethanolamine to phosphatidylcholine. PEMT uses S-adenosyl-L-methionine as a methyl donor.

Proteins
Choline-phosphate cytidylyltransferase A (Pcyt1a, P49586); Ethanolamine-phosphate cytidylyltransferase (Pcyt2, Q922E4); Choline kinase alpha (Chka, O54804); Choline/ethanolaminephosphotransferase 1 (Cept1, Q8BGS7); Phosphatidylethanolamine N-methyltransferase (Pemt, Q61907); Phosphatidylserine decarboxylase proenzyme, mitochondrial (Pisd, Q8BSF4)

Metabolites
Adenosine diphosphate; Adenosine triphosphate; CDP-Choline; CDP-Ethanolamine; Carbon dioxide; Choline; Cytidine monophosphate; Cytidine triphosphate; DG(18:1(11Z)/18:1(11Z)/0:0); Ethanolamine; Hydrogen Ion; O-Phosphoethanolamine; PC(18:1(11Z)/18:1(11Z)); PE(18:1(11Z)/18:1(11Z)); PE-NMe(18:1(11Z)/18:1(11Z)); PE-NMe2(18:1(11Z)/18:1(11Z)); PS(18:1(11Z)/18:1(11Z)); Phosphorylcholine; Pyrophosphate; S-Adenosylhomocysteine; S-Adenosylmethionine

Steps
1. PS(18:1(11Z)/18:1(11Z)) => Carbon dioxide + PE(18:1(11Z)/18:1(11Z)); enzyme: Phosphatidylserine decarboxylase proenzyme, mitochondrial (Pisd)
2. Transport: PE(18:1(11Z)/18:1(11Z)) [Mitochondrial Inner Membrane] => PE(18:1(11Z)/18:1(11Z)) [Mitochondrial membrane]
3. Transport: PE(18:1(11Z)/18:1(11Z)) [Endoplasmic Reticulum Membrane] => PE(18:1(11Z)/18:1(11Z)) [Mitochondrial membrane]
4. PE(18:1(11Z)/18:1(11Z)) + S-Adenosylmethionine => S-Adenosylhomocysteine + PE-NMe(18:1(11Z)/18:1(11Z)); enzyme: Phosphatidylethanolamine N-methyltransferase (Pemt)
5. PE-NMe(18:1(11Z)/18:1(11Z)) + S-Adenosylmethionine => S-Adenosylhomocysteine + PE-NMe2(18:1(11Z)/18:1(11Z)); enzyme: Phosphatidylethanolamine N-methyltransferase (Pemt); EC 2.1.1.71
6. PE-NMe2(18:1(11Z)/18:1(11Z)) + S-Adenosylmethionine => S-Adenosylhomocysteine + PC(18:1(11Z)/18:1(11Z)); enzyme: Phosphatidylethanolamine N-methyltransferase (Pemt); EC 2.1.1.71
7. Transport: PC(18:1(11Z)/18:1(11Z)) [Endoplasmic Reticulum Membrane] => PC(18:1(11Z)/18:1(11Z)) [Mitochondrial membrane]
8. Ethanolamine + Adenosine triphosphate => Adenosine diphosphate + Hydrogen Ion + O-Phosphoethanolamine; enzyme: Choline kinase alpha (Chka); EC 2.7.1.82
9. Cytidine triphosphate + O-Phosphoethanolamine => CDP-Ethanolamine + Pyrophosphate; enzyme: Ethanolamine-phosphate cytidylyltransferase (Pcyt2); EC 2.7.7.14
10. CDP-Ethanolamine + DG(18:1(11Z)/18:1(11Z)/0:0) => Cytidine monophosphate + PE(18:1(11Z)/18:1(11Z)); enzyme: Choline/ethanolaminephosphotransferase 1 (Cept1)
11. Choline + Adenosine triphosphate => Adenosine diphosphate + Phosphorylcholine; enzyme: Choline kinase alpha (Chka)
12. Cytidine triphosphate + Phosphorylcholine => CDP-Choline + Pyrophosphate; enzyme: Choline-phosphate cytidylyltransferase A (Pcyt1a); EC 2.7.7.15
13. CDP-Choline + DG(18:1(11Z)/18:1(11Z)/0:0) => Cytidine monophosphate + Hydrogen Ion + PC(18:1(11Z)/18:1(11Z)); enzyme: Choline/ethanolaminephosphotransferase 1 (Cept1)

References
PMID 15489334, PMID 21183079, PMID 19468303, PMID 15161093, PMID 12693553